One subsystem of EMBL GEMs Anaerobiospirillum succiniciproducens DSM 6400, a genome-scale metabolic model of Anaerobiospirillum succiniciproducens DSM 6400: 8 reactions and 6 genes.
The model file names no subsystems; reactions are grouped by the subsystem or pathway that their identifiers have in BiGG, VMH, KEGG or MetaCyc, so a group may be only a fragment of its pathway.

reaction | equation | compartment | EC | gene rule | PMID
Glycolaldehyde dehydrogenase | Glycolaldehyde + H2O + NAD+ → Glycolate + 2 H+ + NADH | cytosol | 1.2.1.21 | - | -
2-amino-4-hydroxy-6-hydroxymethyldihydropteridine diphosphokinase | ATP + 2 Amino 4 hydroxy 6 hydroxymethyl 7 8 dihydropteridine → AMP + H+ + 2 Amino 4 hydroxy 6 hydroxymethyl 7 8 dihydropteridine diphosphate | cytosol | - | folK [WP_027940472_1] or folK [WP_044121237_1] | -
Dihydropteroate synthase | 4-Aminobenzoate + 2 Amino 4 hydroxy 6 hydroxymethyl 7 8 dihydropteridine diphosphate → Dihydropteroate + Diphosphate | cytosol | 2.5.1.15 | folP [WP_027939699_1] or folK [WP_027940472_1] | -
Methylenetetrahydrofolate dehydrogenase (NADP) | 5,10-Methylenetetrahydrofolate + NADP+ ⇌ 5,10-Methenyltetrahydrofolate + NADPH | cytosol | 1.5.1.5 | folD [WP_027939087_1] | -
Methenyltetrahydrofolate cyclohydrolase | H2O + 5,10-Methenyltetrahydrofolate ⇌ 10-Formyltetrahydrofolate + H+ | cytosol | 3.5.4.9 | folD [WP_027939087_1] | -
Formyltetrahydrofolate deformylase | 10-Formyltetrahydrofolate + H2O → Formate + H+ + 5,6,7,8-Tetrahydrofolate | cytosol | 3.5.1.10 | purU [WP_027938967_1] | -
Tetrahydrofolate aminomethyltransferase | H2O + 5,10-Methenyltetrahydrofolate → 5-Formyltetrahydrofolate + H+ | cytosol | 2.1.2.10 | glyA [WP_027939080_1] | -
Aminomethyltransferase | 5-Formyltetrahydrofolate + H+ → H2O + 5,10-Methenyltetrahydrofolate | cytosol | 2.1.2.10 | H524_RS0104865 [WP_027939408_1] | -

Genes: folP, folK, H524_RS0104865, purU, folD, glyA

Subsystem: Folate Metabolism